One subsystem of Gut microbiome atlas model msp_0458, a genome-scale metabolic model of Catenibacterium mitsuokai (metagenomic species pangenome msp_0458): 6 reactions.
The model file names no subsystems; reactions are grouped by the subsystem or pathway that their identifiers have in BiGG, VMH, KEGG or MetaCyc, so a group may be only a fragment of its pathway.

- D-arabino-6-Phospho-hex-3-ulose <-> D-fructose-6-phosphate in the cytosol. rxn03644 (EC 5.-.-.-), no gene assigned.
- ATP + D-fructose-6-phosphate -> ADP + D-fructose-1,6-bisphosphate in the cytosol. ATP:D-fructose-6-phosphate 1-phosphotransferase (EC 2.7.1.11), no gene assigned.
- H2O + D-fructose-1,6-bisphosphate -> Phosphate + H+ + D-fructose-6-phosphate in the cytosol. D-Fructose-1,6-bisphosphate 1-phosphohydrolase (EC 3.1.3.11), no gene assigned.
- D-fructose-1,6-bisphosphate <-> Glycerone-phosphate + Glyceraldehyde3-phosphate in the cytosol. D-Fructose-1,6-bisphosphate D-glyceraldehyde-3-phosphate-lyase (EC 4.1.2.13), no gene assigned.
- H2O + Formylmethanofuran <-> Formate + Methanofuran in the cytosol. rxn07849 (EC 1.2.99.5), no gene assigned.
- NADP + Formate -> NADPH + CO2 in the cytosol. Formate:NADP+ oxidoreductase (EC 1.2.1.43), no gene assigned.

Subsystem: Methane metabolism